Path2Models BMID000000141520: Novobiocin biosynthesis
Organism: Moraxella catarrhalis (strain RH4)
1 reaction and 3 genes.
The model assigns no subsystems; reactions are grouped by the KEGG pathway of their KEGG reaction, so a group may be only a fragment of its pathway. Arrows are two-way because the pipeline did not curate directions.

- 2-oxoglutarate + L-tyrosine zwitterion ⇌ 3-(4-hydroxyphenyl)pyruvate + L-glutamate in the intracellular. L-tyrosine:2-oxoglutarate aminotransferase (EC 2.6.1.1, 2.6.1.5, 2.6.1.57, 2.6.1.9), encoded by MCR_1745 or MCR_1818 or MetaCyc_GHBK_1875_MONOMER.